Reactions with no subsystem in Thermus thermophilus HB8 (part 2 of 3)
Subsystem of Thermus thermophilus HB8 SEED model (ModelSEED/ProjectNotebooks), a genome-scale metabolic model of Thermus thermophilus HB8. It holds 449 reactions and 340 genes.

140. 6-methyl-3-oxo-heptanoyl-ACP:NADP+ oxidoreductase, EC 1.1.1.0
   NADPH + H+ + 6-methyl-3-oxo-heptanoyl-ACP <-> NADP + 6-methyl-3-hydroxy-heptanoyl-ACP  (cytosol)
   Genes: (peg.2007) or (peg.456) or (peg.780)

141. 6-methyl-3-hydroxy-heptanoyl-ACP hydro-lyase, EC 4.2.1.0
   6-methyl-3-hydroxy-heptanoyl-ACP <-> H2O + 6-methyl-trans-hept-2-enoyl-ACP  (cytosol)
   Genes: peg.1224

142. 6-methyl-trans-hept-2-enoyl-ACP:NAD+ oxidoreductase (A-specific), EC 1.3.1.0
   NADH + H+ + 6-methyl-trans-hept-2-enoyl-ACP -> NAD + 6-methyl-heptanoyl-ACP  (cytosol)
   Genes: peg.335

143. 6-methyl-heptanoyl-ACP:malonyl-[acyl-carrier-protein] C-acyltransferase (decarboxylating), EC 2.3.1.0
   H+ + Malonyl-acyl-carrierprotein- + 6-methyl-heptanoyl-ACP -> CO2 + ACP + 8-methyl-3-oxo-nonanoyl-ACP  (cytosol)
   Genes: peg.454 and peg.458

144. 8-methyl-3-oxo-nonanoyl-ACP:NADP+ oxidoreductase, EC 1.1.1.0
   NADPH + H+ + 8-methyl-3-oxo-nonanoyl-ACP <-> NADP + 8-methyl-3-hydroxy-nonanoyl-ACP  (cytosol)
   Genes: (peg.2007) or (peg.456) or (peg.780)

145. 8-methyl-3-hydroxy-nonanoyl-ACP hydro-lyase, EC 4.2.1.0
   8-methyl-3-hydroxy-nonanoyl-ACP <-> H2O + 8-methyl-trans-non-2-enoyl-ACP  (cytosol)
   Genes: peg.1224

146. 8-methyl-trans-non-2-enoyl-ACP:NAD+ oxidoreductase (A-specific), EC 1.3.1.0
   NADH + H+ + 8-methyl-trans-non-2-enoyl-ACP -> NAD + 8-methyl-nonanoyl-ACP  (cytosol)
   Genes: peg.335

147. 8-methyl-nonanoyl-ACP:malonyl-[acyl-carrier-protein] C-acyltransferase (decarboxylating), EC 2.3.1.0
   H+ + Malonyl-acyl-carrierprotein- + 8-methyl-nonanoyl-ACP -> CO2 + ACP + 10-methyl-3-oxo-undecanoyl-ACP  (cytosol)
   Genes: peg.454 and peg.458

148. 10-methyl-3-oxo-undecanoyl-ACP:NADP+ oxidoreductase, EC 1.1.1.0
   NADPH + H+ + 10-methyl-3-oxo-undecanoyl-ACP <-> NADP + 10-methyl-3-hydroxy-undecanoyl-ACP  (cytosol)
   Genes: (peg.2007) or (peg.456) or (peg.780)

149. 10-methyl-3-hydroxy-undecanoyl-ACP hydro-lyase, EC 4.2.1.0
   10-methyl-3-hydroxy-undecanoyl-ACP <-> H2O + 10-methyl-trans-undec-2-enoyl-ACP  (cytosol)
   Genes: peg.1224

150. 10-methyl-trans-undec-2-enoyl-ACP:NAD+ oxidoreductase (A-specific), EC 1.3.1.0
   NADH + H+ + 10-methyl-trans-undec-2-enoyl-ACP -> NAD + 10-methyl-undecanoyl-ACP  (cytosol)
   Genes: peg.335

151. 10-methyl-undecanoyl-ACP:malonyl-[acyl-carrier-protein] C-acyltransferase (decarboxylating), EC 2.3.1.0
   H+ + Malonyl-acyl-carrierprotein- + 10-methyl-undecanoyl-ACP -> CO2 + ACP + 12-methyl-3-oxo-tridecanoyl-ACP  (cytosol)
   Genes: peg.454 and peg.458

152. 12-methyl-3-oxo-tridecanoyl-ACP:NADP+ oxidoreductase, EC 1.1.1.0
   NADPH + H+ + 12-methyl-3-oxo-tridecanoyl-ACP <-> NADP + 12-methyl-3-hydroxy-tridecanoyl-ACP  (cytosol)
   Genes: (peg.2007) or (peg.456) or (peg.780)

153. 12-methyl-3-hydroxy-tridecanoyl-ACP hydro-lyase, EC 4.2.1.0
   12-methyl-3-hydroxy-tridecanoyl-ACP <-> H2O + 12-methyl-trans-tridec-2-enoyl-ACP  (cytosol)
   Genes: peg.1224

154. 12-methyl-trans-tridec-2-enoyl-ACP:NAD+ oxidoreductase (A-specific), EC 1.3.1.0
   NADH + H+ + 12-methyl-trans-tridec-2-enoyl-ACP -> NAD + 12-methyl-tridecanoyl-ACP  (cytosol)
   Genes: peg.335

155. 12-methyl-tridecanoyl-ACP:malonyl-[acyl-carrier-protein] C-acyltransferase (decarboxylating), EC 2.3.1.0
   H+ + Malonyl-acyl-carrierprotein- + 12-methyl-tridecanoyl-ACP -> CO2 + ACP + 14-methyl-3-oxo-pentadecanoyl-ACP  (cytosol)
   Genes: peg.454 and peg.458

156. 14-methyl-3-oxo-pentadecanoyl-ACP:NADP+ oxidoreductase, EC 1.1.1.0
   NADPH + H+ + 14-methyl-3-oxo-pentadecanoyl-ACP <-> NADP + 14-methyl-3-hydroxy-pentadecanoyl-ACP  (cytosol)
   Genes: (peg.2007) or (peg.456) or (peg.780)

157. 14-methyl-3-hydroxy-pentadecanoyl-ACP hydro-lyase, EC 4.2.1.0
   14-methyl-3-hydroxy-pentadecanoyl-ACP <-> H2O + 14-methyl-trans-pentadec-2-enoyl-ACP  (cytosol)
   Genes: peg.1224

158. 14-methyl-trans-pentadec-2-enoyl-ACP:NAD+ oxidoreductase (A-specific), EC 1.3.1.0
   NADH + H+ + 14-methyl-trans-pentadec-2-enoyl-ACP -> NAD + 14-methyl-pentadecanoyl-ACP  (cytosol)
   Genes: peg.335

159. NADPH:NAD+ oxidoreductase (B-specific), EC 1.6.1.1
   NAD + NADPH <-> NADH + NADP  (cytosol)
   Genes: peg.237 and peg.238 and peg.239

160. Ammonia transport via diffusion
   NH3 [extracellular] <-> NH3 [cytosol]
   Genes: peg.87

161. Heme O synthase, EC 2.5.1.-
   H2O + Heme + Farnesyldiphosphate <-> PPi + hemeO  (cytosol)
   Genes: peg.341

162. Propanoate:CoA ligase (ADP-forming), EC 6.2.1.13
   ATP + CoA + Propionate <-> ADP + Phosphate + Propionyl-CoA  (cytosol)
   Genes: peg.1477 and peg.1478 and peg.1479

163. Dipeptide transport via ABC system (met-ala), EC 3.A.1.5.-
   H2O [cytosol] + ATP [cytosol] + met-L-ala-L [extracellular] -> ADP [cytosol] + Phosphate [cytosol] + H+ [cytosol] + met-L-ala-L [cytosol]
   Genes: (peg.1589 and peg.1591) or (peg.1944 and peg.1945) or (peg.552 and peg.553 and peg.554 and peg.555 and peg.556)

164. aminopeptidase
   H2O + H+ + met-L-ala-L <-> L-Alanine + L-Methionine  (cytosol)
   Genes: (peg.1205) or (peg.1948) or (peg.287) or (peg.735)

165. aminopeptidase, EC 3.4.11.2
   H2O + ala-L-Thr-L <-> L-Alanine + L-Threonine  (cytosol)
   Genes: (peg.1205) or (peg.1948) or (peg.287) or (peg.735)

166. aminopeptidase, EC 3.4.11.2
   H2O + Ala-Leu <-> L-Alanine + L-Leucine  (cytosol)
   Genes: (peg.1205) or (peg.1948) or (peg.287) or (peg.735)

167. Protein synthesis (B. subtilis)
   0.4928 L-Glutamate + 0.7723 Glycine + 0.5051 L-Alanine + 0.6114 L-Lysine + 0.2801 L-Aspartate + 0.3653 L-Arginine + 0.4928 L-Glutamine + 0.4091 L-Serine + 0.2145 L-Methionine + 0.1028 L-Tryptophan + 0.3329 L-Phenylalanine + 0.2097 L-Tyrosine + 0.1073 L-Cysteine + 0.6555 L-Leucine + 0.1546 L-Histidine + 0.3041 L-Proline + 0.2801 L-Asparagine + 0.5807 L-Valine + 0.3526 L-Threonine + 0.5107 L-Isoleucine <-> Protein  (cytosol)
   Genes: peg.1122 and peg.1123 and peg.1168 and peg.1172 and peg.1178 and peg.1204 and peg.1242 and peg.129 and peg.1307 and peg.1336 and peg.1367 and peg.1418 and peg.1456 and peg.146 and peg.1551 and peg.1676 and peg.1678 and peg.1704 and peg.1705 and peg.1763 and peg.1775 and peg.1776 and peg.1854 and peg.192 and peg.24 and peg.240 and peg.241 and peg.273 and peg.274 and peg.276 and peg.277 and peg.281 and peg.3 and peg.351 and peg.397 and peg.4 and peg.459 and peg.504 and peg.511 and peg.713 and peg.728 and peg.73 and peg.730 and peg.731 and peg.732 and peg.733 and peg.738 and peg.739 and peg.740 and peg.741 and peg.742 and peg.743 and peg.744 and peg.745 and peg.746 and peg.747 and peg.748 and peg.749 and peg.750 and peg.751 and peg.752 and peg.753 and peg.754 and peg.755 and peg.756 and peg.826 and peg.827 and peg.830 and peg.831 and peg.918 and peg.959 and peg.960 and peg.977

168. aminopeptidase, EC 3.4.11.2
   H2O + Ala-His <-> L-Alanine + L-Histidine  (cytosol)
   Genes: (peg.1205) or (peg.1948) or (peg.287) or (peg.735)

169. aminopeptidase, EC 3.4.11.2
   H2O + Ala-Gln <-> L-Alanine + L-Glutamine  (cytosol)
   Genes: (peg.1205) or (peg.1948) or (peg.287) or (peg.735)

170. aminopeptidase, EC 3.4.13.18
   H2O + L-alanylglycine <-> Glycine + L-Alanine  (cytosol)
   Genes: (peg.1205) or (peg.1948) or (peg.287) or (peg.735)

171. Gly-Try aminopeptidase, EC 3.4.11.2
   H2O + Gly-Tyr <-> Glycine + L-Tyrosine  (cytosol)
   Genes: (peg.1205) or (peg.1948) or (peg.287) or (peg.735)

172. Gly-Phe aminopeptidase, EC 3.4.11.2
   H2O + Gly-Phe <-> Glycine + L-Phenylalanine  (cytosol)
   Genes: (peg.1205) or (peg.1948) or (peg.287) or (peg.735)

173. aminopeptidase, EC 3.4.11.2
   H2O + gly-asp-L <-> Glycine + L-Aspartate  (cytosol)
   Genes: (peg.1205) or (peg.1948) or (peg.287) or (peg.735)

174. glycine reversible transport via sodium symport
   Glycine [extracellular] + Na+ [extracellular] <-> Glycine [cytosol] + Na+ [cytosol]
   Genes: peg.837

175. Gly-Leu aminopeptidase, EC 3.4.11.2
   H2O + Gly-Leu <-> Glycine + L-Leucine  (cytosol)
   Genes: (peg.1205) or (peg.1948) or (peg.287) or (peg.735)

176. aminopeptidase, EC 3.4.11.2
   H2O + Gly-Met <-> Glycine + L-Methionine  (cytosol)
   Genes: (peg.1205) or (peg.1948) or (peg.287) or (peg.735)

177. Gly-Cys aminopeptidase, EC 3.4.11.2
   H2O + Gly-Cys <-> Glycine + L-Cysteine  (cytosol)
   Genes: (peg.1205) or (peg.1948) or (peg.287) or (peg.735)

178. aminopeptidase
   H2O + gly-glu-L <-> L-Glutamate + Glycine  (cytosol)
   Genes: (peg.1205) or (peg.1948) or (peg.287) or (peg.735)

179. L-Phenylalanine:2-oxoglutarate aminotransferase, EC 2.6.1.1
   2-Oxoglutarate + L-Phenylalanine <-> L-Glutamate + Phenylpyruvate  (cytosol)
   Genes: peg.469

180. (5-Glutamyl)-peptide:amino-acid 5-glutamyltransferase, EC 2.3.2.2
   L-Glutamate + H+ + L-3-Cyanoalanine -> H2O + CO2 + gamma-Glutamyl-3-aminopropiononitrile  (cytosol)
   Genes: peg.785

181. glutathione hydralase (periplasmic), EC 2.3.2.2
   H2O + GSH <-> L-Glutamate + Cys-Gly  (cytosol)
   Genes: peg.785

182. (5-Glutamyl)-peptide:amino-acid 5-glutamyltransferase, EC 2.3.2.2
   L-Glutamate + L-3-Cyanoalanine <-> H2O + gamma-Glutamyl-beta-cyanoalanine  (cytosol)
   Genes: peg.785

183. aminopeptidase
   H2O + ala-L-glu-L <-> L-Glutamate + L-Alanine  (cytosol)
   Genes: (peg.1205) or (peg.1948) or (peg.287) or (peg.735)

184. 4-Hydroxy-L-glutamate:2-oxoglutarate aminotransferase, EC 2.6.1.23
   2-Oxoglutarate + 4-Hydroxy-L-glutamate <-> L-Glutamate + 4-Hydroxy-2-oxoglutarate  (cytosol)
   Genes: (peg.1053) or (peg.373) or (peg.440) or (peg.77)

185. L-Tyrosine:2-oxoglutarate aminotransferase, EC 2.6.1.1
   2-Oxoglutarate + L-Tyrosine <-> L-Glutamate + p-hydroxyphenylpyruvate  (cytosol)
   Genes: peg.469

186. 10-Formyltetrahydrofolate:L-glutamate ligase (ADP-forming), EC 6.3.2.12
   ATP + L-Glutamate + 10-Formyltetrahydrofolate -> ADP + Phosphate + H+ + 10-Formyl-THF-L-glutamate  (cytosol)
   Genes: (peg.1619) or (peg.374)

187. L-2-Aminoadipate:2-oxoglutarate aminotransferase, EC 2.6.1.39
   2-Oxoglutarate + L-2-Aminoadipate <-> L-Glutamate + 2-Oxoadipate  (cytosol)
   Genes: GAP FILLING

188. aminopeptidase, EC 3.4.11.2
   H2O + ala-L-asp-L <-> L-Alanine + L-Aspartate  (cytosol)
   Genes: (peg.1205) or (peg.1948) or (peg.287) or (peg.735)

189. UDP-N-acetylmuramate:L-alanine ligase (ADP-forming), EC 6.3.2.8
   ATP + L-Alanine + UDP-MurNAc -> ADP + Phosphate + H+ + UDP-N-acetylmuramoyl-L-alanine  (cytosol)
   Genes: peg.1254

190. UDP-N-acetylmuramoyl-L-alanine:D-glutamate ligase(ADP-forming), EC 6.3.2.9
   ATP + D-Glutamate + UDP-N-acetylmuramoyl-L-alanine -> ADP + Phosphate + H+ + UDP-N-acetylmuramoyl-L-alanyl-D-glutamate  (cytosol)
   Genes: peg.1251

191. Carbamoyl-phosphate:L-aspartate carbamoyltransferase, EC 2.1.3.2
   L-Aspartate + Carbamoylphosphate -> Phosphate + 2 H+ + N-Carbamoyl-L-aspartate  (cytosol)
   Genes: peg.812

192. (S)-Dihydroorotate amidohydrolase, EC 3.5.2.3
   H2O + S-Dihydroorotate <-> H+ + N-Carbamoyl-L-aspartate  (cytosol)
   Genes: peg.811

193. L-Aspartic acid:oxygen oxidoreductase (deaminating), EC 1.4.3.2
   H2O + O2 + L-Aspartate -> NH3 + H2O2 + Oxaloacetate  (cytosol)
   Genes: peg.1096

194. Pyruvate:carbon-dioxide ligase (ADP-forming), EC 6.4.1.1
   ATP + Pyruvate + H2CO3 <-> ADP + Phosphate + Oxaloacetate + H+  (cytosol)
   Genes: GAP FILLING

195. membrane alanyl aminopeptidase, EC 3.4.11.2
   H2O + Cys-Gly <-> Glycine + L-Cysteine  (cytosol)
   Genes: (peg.1205) or (peg.1948) or (peg.287) or (peg.735)

196. aminopeptidase, EC 3.4.13.18
   H2O + Gly-Gln <-> Glycine + L-Glutamine  (cytosol)
   Genes: (peg.1205) or (peg.1948) or (peg.287) or (peg.735)

197. aminopeptidase, EC 3.4.11.2
   H2O + gly-asn-L <-> Glycine + L-Asparagine  (cytosol)
   Genes: (peg.1205) or (peg.1948) or (peg.287) or (peg.735)

198. Aminoacetic acid:oxygen oxidoreductase (deaminating), EC 1.4.3.3
   H2O + O2 + Glycine -> NH3 + H2O2 + Glyoxalate  (cytosol)
   Genes: peg.633

199. Glycolate oxidase
   Glycolate + Ubiquinone-8 <-> Glyoxalate + Ubiquinol-8  (cytosol)
   Genes: peg.637 and peg.638 and peg.685

200. Carbon-dioxide:L-glutamine amido-ligase (ADP-forming,, EC 6.3.5.5
   H2O + 2 ATP + L-Glutamine + H2CO3 -> 2 ADP + Phosphate + L-Glutamate + H+ + Carbamoylphosphate  (cytosol)
   Genes: peg.311 and peg.525

201. thiazole phosphate synthesis
   ATP + L-Tyrosine + L-Cysteine + 1-deoxy-D-xylulose5-phosphate -> H2O + CO2 + PPi + AMP + L-Alanine + 4-Methyl-5--2-phosphoethyl-thiazole + 4-Hydroxy-benzylalcohol  (cytosol)
   Genes: (peg.1623 and peg.521 and peg.631 and peg.632) or (peg.1623 and peg.631 and peg.632 and peg.938)

202. Dipeptide transport via ABC system (gly-asp), EC 3.6.3.23
   H2O [cytosol] + ATP [cytosol] + gly-asp-L [extracellular] -> ADP [cytosol] + Phosphate [cytosol] + H+ [cytosol] + gly-asp-L [cytosol]
   Genes: (peg.1589 and peg.1591) or (peg.1944 and peg.1945) or (peg.552 and peg.553 and peg.554 and peg.555 and peg.556)

203. D-Fructose 1-phosphate D-glyceraldehyde-3-phosphate-lyase, EC 4.1.2.13
   D-fructose-1-phosphate <-> Glycerone-phosphate + D-Glyceraldehyde  (cytosol)
   Genes: peg.1045

204. Glycerone phosphate phosphohydrolase (alkaline optimum), EC 3.1.3.1
   H2O + Glycerone-phosphate -> Phosphate + H+ + Glycerone  (cytosol)
   Genes: peg.2054

205. Mercury (Hg+2) ABC transporter
   H2O [cytosol] + ATP [cytosol] + Hg2+ [cytosol] -> ADP [cytosol] + Phosphate [cytosol] + H+ [cytosol] + Hg2+ [extracellular]
   Genes: (peg.923) or (peg.936)

206. 4-hydroxyphenylacetate,NADH:oxygen oxidoreductase (3-hydroxylating), EC 1.14.13.3
   NADH + O2 + H+ + 4-Hydroxyphenylacetate -> H2O + NAD + Homoprotocatechuate  (cytosol)
   Genes: (peg.1073) or (peg.2236)

207. L-Valine-ABC transport, EC 3.6.3.22
   H2O [cytosol] + ATP [cytosol] + L-Valine [extracellular] -> ADP [cytosol] + Phosphate [cytosol] + H+ [cytosol] + L-Valine [cytosol]
   Genes: (peg.1076 and peg.1077) or (peg.1583 and peg.1584 and peg.1585 and peg.1587 and peg.1588) or (peg.449 and peg.475 and peg.477 and peg.478) or (peg.512 and peg.514 and peg.515) or (peg.676 and peg.677)

208. Ferrichrome ABC transport
   H2O [cytosol] + ATP [cytosol] + Ferrichrome [extracellular] -> ADP [cytosol] + Phosphate [cytosol] + H+ [cytosol] + Ferrichrome [cytosol]
   Genes: peg.2203

209. Sarcosine:oxygen oxidoreductase (demethylating), EC 1.5.3.1
   H2O + O2 + Sarcosine -> H2O2 + Glycine + Formaldehyde  (cytosol)
   Genes: peg.1850

210. Dipeptide transport via ABC system (ala-leu), EC 3.6.3.23, 3.A.1.5.-
   H2O [cytosol] + ATP [cytosol] + Ala-Leu [extracellular] -> ADP [cytosol] + Phosphate [cytosol] + H+ [cytosol] + Ala-Leu [cytosol]
   Genes: (peg.1589 and peg.1591) or (peg.1944 and peg.1945) or (peg.552 and peg.553 and peg.554 and peg.555 and peg.556)

211. Deoxyribose transport via ABC system, EC 3.6.3.17
   H2O [cytosol] + ATP [cytosol] + Thyminose [extracellular] -> ADP [cytosol] + Phosphate [cytosol] + H+ [cytosol] + Thyminose [cytosol]
   Genes: peg.1555 and peg.1556 and peg.1557

212. ATP:GTP 3'-pyrophosphotransferase, EC 2.7.6.5
   ATP + GTP <-> AMP + Guanosine 5'-triphosphate,3'-diphosphate  (cytosol)
   Genes: peg.851

213. magnesium transport in/out via permease (no H+), EC 1.A.35.-.-
   Mg [extracellular] -> Mg [cytosol]
   Genes: peg.1197

214. 2,3-Dihydroxy-3-methylbutanoate:NADP+ oxidoreductase (isomerizing), EC 1.1.1.86
   NADPH + H+ + ALCTT <-> NADP + 2,3-Dihydroxy-isovalerate  (cytosol)
   Genes: peg.1440

215. Gly-Cys ABC transporters, EC 3.A.1.5.-
   H2O [cytosol] + ATP [cytosol] + Gly-Cys [extracellular] -> ADP [cytosol] + Phosphate [cytosol] + Gly-Cys [cytosol]
   Genes: (peg.1589 and peg.1591) or (peg.1944 and peg.1945) or (peg.552 and peg.553 and peg.554 and peg.555 and peg.556)

216. NAD(P) transhydrogenase, EC 1.6.1.1
   NADH [cytosol] + NADP [cytosol] + 2 H+ [extracellular] <-> NAD [cytosol] + NADPH [cytosol] + 2 H+ [cytosol]
   Genes: peg.237 and peg.238 and peg.239

217. L-methionine R-oxide transport via ABC system
   H2O [cytosol] + ATP [cytosol] + L-methionine R-oxide [extracellular] -> ADP [cytosol] + Phosphate [cytosol] + H+ [cytosol] + L-methionine R-oxide [cytosol]
   Genes: (peg.1310) or (peg.145)

218. Uridine:orthophosphate ribosyltransferase, EC 2.4.2.3
   Phosphate + H+ + Uridine <-> Uracil + Ribose 1-phosphate  (cytosol)
   Genes: peg.1043

219. Uracil ion-coupled transport, EC 2.A.40.-.-
   H+ [extracellular] + Uracil [extracellular] <-> H+ [cytosol] + Uracil [cytosol]
   Genes: peg.338 and peg.339

220. N-Ribosylnicotinamide:orthophosphate ribosyltransferase, EC 2.4.2.1
   Phosphate + N-Ribosylnicotinamide <-> Nicotinamide + Ribose 1-phosphate  (cytosol)
   Genes: (peg.13) or (peg.1746)

221. Nicotinate D-ribonucleoside:orthophosphate ribosyltransferase, EC 2.4.2.1
   Phosphate + Nicotinate D-ribonucleoside <-> Niacin + Ribose 1-phosphate  (cytosol)
   Genes: (peg.13) or (peg.1746)

222. iron (III) dicitrate transport via ABC system
   H2O [cytosol] + ATP [cytosol] + 2 Citrate [extracellular] + fe3 [extracellular] -> ADP [cytosol] + Phosphate [cytosol] + H+ [cytosol] + 2 Citrate [cytosol] + fe3 [cytosol]
   Genes: peg.777 and peg.778

223. L-Leucine-ABC transport, EC 3.6.3.22
   H2O [cytosol] + ATP [cytosol] + L-Leucine [extracellular] -> ADP [cytosol] + Phosphate [cytosol] + H+ [cytosol] + L-Leucine [cytosol]
   Genes: (peg.1076 and peg.1077) or (peg.1583 and peg.1584 and peg.1585 and peg.1587 and peg.1588) or (peg.449 and peg.475 and peg.477 and peg.478) or (peg.512 and peg.514 and peg.515 and peg.516) or (peg.676 and peg.677)

224. Undecaprenyl-diphospho-N-acetylmuramoyl-(N-acetylglucosamine)-, EC 6.3.1.2
   ATP + NH3 + Undecaprenyl-diphospho-N-acetylmuramoyl-(N-acetylglucosamine)-L-alanyl-D-glutamyl-L-lysyl-D-alanyl-D-alanine -> ADP + Phosphate + H+ + Undecaprenyl-diphospho-N-acetylmuramoyl-(N-acetylglucosamine)-L-alanyl-D-glutaminyl-L-lysyl-D-alanyl-D-alanine  (cytosol)
   Genes: peg.1582

225. Glycerophosphodiester phosphodiesterase (Glycerophosphoglycerol), EC 3.1.4.46
   H2O + Glycerophosphoglycerol <-> Glycerol-3-phosphate + Glycerol  (cytosol)
   Genes: peg.2128

226. glycerol-3-phosphate acyltransferase (C14:1), EC 2.3.1.15
   Glycerol-3-phosphate + Tetradecenoyl-ACP -> ACP + 1-tetradec-7-enoyl-sn-glycerol 3-phosphate  (cytosol)
   Genes: peg.1018 and peg.1401

227. 1-tetradec-7-enoyl-sn-glycerol 3-phosphate O-acyltransferase (n-C14:1), EC 2.3.1.51
   Tetradecenoyl-ACP + 1-tetradec-7-enoyl-sn-glycerol 3-phosphate -> ACP + 1,2-ditetradec-7-enoyl-sn-glycerol 3-phosphate  (cytosol)
   Genes: peg.1627

228. CDP-diacylglycerol synthetase (n-C14:1), EC 2.7.7.41
   CTP + 1,2-ditetradec-7-enoyl-sn-glycerol 3-phosphate <-> PPi + CDP-1,2-ditetradec-7-enoylglycerol  (cytosol)
   Genes: peg.914

229. diacylglycerol kinase (n-C14:1), EC 2.7.1.107
   ATP + 1,2-Diacyl-sn-glycerol ditetradec-7-enoyl <-> ADP + 1,2-ditetradec-7-enoyl-sn-glycerol 3-phosphate  (cytosol)
   Genes: peg.1181

230. glycerol-3-phosphate acyltransferase (C12:0), EC 2.3.1.15
   Glycerol-3-phosphate + Dodecanoyl-ACP -> ACP + 1-dodecanoyl-sn-glycerol 3-phosphate  (cytosol)
   Genes: peg.1018 and peg.1401

231. 1-tetradecanoyl-sn-glycerol 3-phosphate O-acyltransferase (n-C12:0), EC 2.3.1.51
   Dodecanoyl-ACP + 1-dodecanoyl-sn-glycerol 3-phosphate -> ACP + 1,2-didodecanoyl-sn-glycerol 3-phosphate  (cytosol)
   Genes: peg.1627

232. CDP-diacylglycerol synthetase (n-C12:0), EC 2.7.7.41
   CTP + 1,2-didodecanoyl-sn-glycerol 3-phosphate <-> PPi + CDP-1,2-didodecanoylglycerol  (cytosol)
   Genes: peg.914

233. diacylglycerol kinase (n-C12:0), EC 2.7.1.107
   ATP + 1,2-Diacyl-sn-glycerol didodecanoyl <-> ADP + 1,2-didodecanoyl-sn-glycerol 3-phosphate  (cytosol)
   Genes: peg.1181

234. glycerol-3-phosphate acyltransferase (C18:0), EC 2.3.1.15
   Glycerol-3-phosphate + Octadecanoyl-ACP -> ACP + 1-octadecanoyl-sn-glycerol 3-phosphate  (cytosol)
   Genes: peg.1018 and peg.1401

235. glycerol-3-phosphate acyltransferase (C14:0), EC 2.3.1.15
   Glycerol-3-phosphate + Myristoyl-ACP -> ACP + 1-tetradecanoyl-sn-glycerol 3-phosphate  (cytosol)
   Genes: peg.1018 and peg.1401

236. glycerol-3-phosphate dehydrogenase (demethylmenaquinone-8), EC 1.1.99.5
   Glycerol-3-phosphate + 2-Demethylmenaquinone 8 -> Glycerone-phosphate + 2-Demethylmenaquinol 8  (cytosol)
   Genes: peg.2130

237. fumarate reductase, EC 1.3.99.1
   Fumarate + 2-Demethylmenaquinol 8 <-> Succinate + 2-Demethylmenaquinone 8  (cytosol)
   Genes: peg.1764 and peg.1765 and peg.1766 and peg.1767

238. fumarate reductase, EC 1.3.99.1
   Fumarate + Menaquinol 8 <-> Succinate + Menaquinone 8  (cytosol)
   Genes: peg.1764 and peg.1765 and peg.1766 and peg.1767

239. succinate transporter in/out via proton symport, EC 2.A.56.-.-
   Succinate [extracellular] + H+ [extracellular] <-> Succinate [cytosol] + H+ [cytosol]
   Genes: peg.796

240. Succinate-semialdehyde:NADP+ oxidoreductase, EC 1.2.1.16
   H2O + NADP + 4-Oxobutanoate <-> NADPH + Succinate + 2 H+  (cytosol)
   Genes: peg.1109

241. succinate dehydrogenase (irreversible), EC 1.3.99.1
   Succinate + Ubiquinone-8 <-> Fumarate + Ubiquinol-8  (cytosol)
   Genes: peg.1764 and peg.1765 and peg.1766 and peg.1767

242. fumarate transport in/out via proton symport, EC 2.A.56.-.-
   H+ [extracellular] + Fumarate [extracellular] <-> H+ [cytosol] + Fumarate [cytosol]
   Genes: peg.796

243. NADH dehydrogenase (menaquinone-8 & 2 protons), EC 1.6.5.3
   NADH [cytosol] + 3 H+ [cytosol] + Menaquinone 8 [cytosol] <-> NAD [cytosol] + 2 H+ [extracellular] + Menaquinol 8 [cytosol]
   Genes: peg.607

244. cytochrome oxidase bd (menaquinol-8: 2 protons)
   0.5 O2 [cytosol] + 2 H+ [cytosol] + Menaquinol 8 [cytosol] -> H2O [cytosol] + 2 H+ [extracellular] + Menaquinone 8 [cytosol]
   Genes: (peg.1608 and peg.1609) or (peg.1767)

245. NADH dehydrogenase (menaquinone-8 & 0 protons), EC 1.6.5.3
   NADH + H+ + Menaquinone 8 -> NAD + Menaquinol 8  (cytosol)
   Genes: peg.466

246. Glycolate oxidase
   Glycolate + Menaquinone 8 -> Glyoxalate + Menaquinol 8  (cytosol)
   Genes: peg.637 and peg.638 and peg.685

247. glycerol-3-phosphate dehydrogenase (menaquinone-8), EC 1.1.99.5
   Glycerol-3-phosphate + Menaquinone 8 -> Glycerone-phosphate + Menaquinol 8  (cytosol)
   Genes: peg.2130

248. dihydroorotic acid (menaquinone-8), EC 1.3.3.1
   S-Dihydroorotate + Menaquinone 8 -> Orotate + Menaquinol 8  (cytosol)
   Genes: peg.809

249. Orotidine-5'-phosphate:pyrophosphate phosphoribosyltransferase, EC 2.4.2.10
   PRPP + Orotate -> PPi + Orotidylic acid  (cytosol)
   Genes: peg.945

250. Orotidine-5'-phosphate carboxy-lyase, EC 4.1.1.23
   H+ + Orotidylic acid -> CO2 + UMP  (cytosol)
   Genes: peg.946

251. NADH dehydrogenase (demethylmenaquinone-8 & 0 protons), EC 1.6.5.3
   NADH + H+ + 2-Demethylmenaquinone 8 -> NAD + 2-Demethylmenaquinol 8  (cytosol)
   Genes: peg.466

252. NADH dehydrogenase (demethylmenaquinone-8 & 2.8 protons), EC 1.6.5.3
   NADH [cytosol] + 3.8 H+ [cytosol] + 2-Demethylmenaquinone 8 [cytosol] <-> NAD [cytosol] + 2.8 H+ [extracellular] + 2-Demethylmenaquinol 8 [cytosol]
   Genes: peg.607

253. Glycolate oxidase
   Glycolate + 2-Demethylmenaquinone 8 -> Glyoxalate + 2-Demethylmenaquinol 8  (cytosol)
   Genes: peg.637 and peg.638 and peg.685

254. S-adenosylmethione:2-demethylmenaquinone methyltransferase
   S-Adenosyl-L-methionine + 2-Demethylmenaquinone 8 -> S-Adenosyl-homocysteine + H+ + Menaquinone 8  (cytosol)
   Genes: (peg.1330) or (peg.593)

255. 2-octaprenyl-6-hydroxyphenol methylase, EC 2.1.1.64
   S-Adenosyl-L-methionine + 2-Octaprenyl-6-hydroxyphenol <-> S-Adenosyl-homocysteine + H+ + 2-Octaprenyl-6-methoxyphenol  (cytosol)
   Genes: INITIAL GAP FILLING

256. 3-demethylubiquinone-9 3-o-methyltransferase, EC 2.1.1.64
   S-Adenosyl-L-methionine + 2-Octaprenyl-3-methyl-5-hydroxy-6-methoxy-1,4-benzoquinone <-> S-Adenosyl-homocysteine + Ubiquinone-8  (cytosol)
   Genes: GAP FILLING

257. 2-octaprenyl-6-methoxyphenol hydroxylase
   O2 + 2-Octaprenyl-6-methoxyphenol -> H2O + 2-Octaprenyl-6-methoxy-1,4-benzoquinone  (cytosol)
   Genes: GAP FILLING

258. glycerol-3-phosphate dehydrogenase (ubiquinone-8), EC 1.1.99.5
   Glycerol-3-phosphate + Ubiquinone-8 -> Glycerone-phosphate + Ubiquinol-8  (cytosol)
   Genes: peg.2130

259. glycerol-3-phosphate acyltransferase (C16:1), EC 2.3.1.15
   Glycerol-3-phosphate + Hexadecenoyl-ACP -> ACP + 1-hexadec-9-enoyl-sn-glycerol 3-phosphate  (cytosol)
   Genes: peg.1018 and peg.1401

260. 1-hexadec-7-enoyl-sn-glycerol 3-phosphate O-acyltransferase (n-C16:1), EC 2.3.1.51
   Hexadecenoyl-ACP + 1-hexadec-9-enoyl-sn-glycerol 3-phosphate -> ACP + 1,2-dihexadec-9-enoyl-sn-glycerol 3-phosphate  (cytosol)
   Genes: peg.1627

261. CDP-diacylglycerol synthetase (n-C16:1), EC 2.7.7.41
   CTP + 1,2-dihexadec-9-enoyl-sn-glycerol 3-phosphate <-> PPi + CDP-1,2-dihexadec-9-enoylglycerol  (cytosol)
   Genes: peg.914

262. diacylglycerol kinase (n-C16:1), EC 2.7.1.107
   ATP + 1,2-Diacyl-sn-glycerol dihexadec-9-enoyl <-> ADP + 1,2-dihexadec-9-enoyl-sn-glycerol 3-phosphate  (cytosol)
   Genes: peg.1181

263. glycerol-3-phosphate acyltransferase (C18:1), EC 2.3.1.15
   Glycerol-3-phosphate + Octadecenoyl-ACP -> ACP + 1-octadec-11-enoyl-sn-glycerol 3-phosphate  (cytosol)
   Genes: peg.1018 and peg.1401

264. 1-octadec-7-enoyl-sn-glycerol 3-phosphate O-acyltransferase (n-C18:1), EC 2.3.1.51
   Octadecenoyl-ACP + 1-octadec-11-enoyl-sn-glycerol 3-phosphate -> ACP + 1,2-dioctadec-11-enoyl-sn-glycerol 3-phosphate  (cytosol)
   Genes: peg.1627

265. CDP-diacylglycerol synthetase (n-C18:1), EC 2.7.7.41
   CTP + 1,2-dioctadec-11-enoyl-sn-glycerol 3-phosphate <-> PPi + CDP-1,2-dioctadec-11-enoylglycerol  (cytosol)
   Genes: peg.914

266. diacylglycerol kinase (n-C18:1), EC 2.7.1.107
   ATP + 1,2-Diacyl-sn-glycerol dioctadec-11-enoyl <-> ADP + 1,2-dioctadec-11-enoyl-sn-glycerol 3-phosphate  (cytosol)
   Genes: peg.1181

267. glycerol-3-phosphate acyltransferase (C16:0), EC 2.3.1.15
   Glycerol-3-phosphate + Palmitoyl-ACP -> ACP + 1-hexadecanoyl-sn-glycerol 3-phosphate  (cytosol)
   Genes: peg.1018 and peg.1401

268. CTP:sn-glycerol-3-phosphate cytidylyltransferase, EC 2.7.7.39
   CTP + Glycerol-3-phosphate <-> PPi + CDPglycerol  (cytosol)
   Genes: GAP FILLING

269. stearoyl-lipoteichoic acid synthesis (n=24), linked, unsubstituted, EC 2.7.8.12
   24 CDPglycerol + Diglucosyl-1,2 distearoylglycerol <-> 24 CMP + Stearoyllipoteichoic acid (n=24), linked, unsubstituted  (cytosol)
   Genes: INITIAL GAP FILLING

270. stearoyl-lipoteichoic acid synthesis (n=24), linked, N-acetylglucosamine substituted, EC 2.7.8.-
   24 UDP-N-acetylglucosamine + Stearoyllipoteichoic acid (n=24), linked, unsubstituted <-> 24 UDP + Stearoyllipoteichoic acid (n=24), linked, N-acetyl-D-glucosamine  (cytosol)
   Genes: peg.1566

271. stearoyl-lipoteichoic acid synthesis (n=24), linked, glucose substituted, EC 2.4.1.52
   24 UDP-glucose + Stearoyllipoteichoic acid (n=24), linked, unsubstituted <-> 24 UDP + Stearoyllipoteichoic acid (n=24), linked, glucose substituted  (cytosol)
   Genes: INITIAL GAP FILLING

272. stearoyl-lipoteichoic acid synthesis (n=24), unlinked, D-alanine substituted
   24 ATP + 24 D-Alanine + Stearoyllipoteichoic acid (n=24), linked, unsubstituted -> 24 PPi + 24 AMP + Stearoyllipoteichoic acid (n=24), linked, D-alanine substituted  (cytosol)
   Genes: INITIAL GAP FILLING

273. isoheptadecanoyl-lipoteichoic acid synthesis (n=24), linked, unsubstituted, EC 2.7.8.12
   24 CDPglycerol + Diglucosyl-1,2 diisoheptadecanoylglycerol <-> 24 CMP + Isoheptadecanoyllipoteichoic acid (n=24), linked, unsubstituted  (cytosol)
   Genes: INITIAL GAP FILLING

274. isoheptadecanoyl-lipoteichoic acid synthesis (n=24), linked, N-acetylglucosamine substituted, EC 2.7.8.-
   24 UDP-N-acetylglucosamine + Isoheptadecanoyllipoteichoic acid (n=24), linked, unsubstituted <-> 24 UDP + Isoheptadecanoyllipoteichoic acid (n=24), linked, N-acetyl-D-glucosamine  (cytosol)
   Genes: peg.1566

275. isoheptadecanoyl-lipoteichoic acid synthesis (n=24), linked, glucose substituted, EC 2.4.1.52
   24 UDP-glucose + Isoheptadecanoyllipoteichoic acid (n=24), linked, unsubstituted <-> 24 UDP + Isoheptadecanoyllipoteichoic acid (n=24), linked, glucose substituted  (cytosol)
   Genes: INITIAL GAP FILLING

276. isoheptadecanoyl-lipoteichoic acid synthesis (n=24), unlinked, D-alanine substituted
   24 ATP + 24 D-Alanine + Isoheptadecanoyllipoteichoic acid (n=24), linked, unsubstituted -> 24 PPi + 24 AMP + Isoheptadecanoyllipoteichoic acid (n=24), linked, D-alanine substituted  (cytosol)
   Genes: INITIAL GAP FILLING

277. anteisoheptadecanoyl-lipoteichoic acid synthesis (n=24), linked, unsubstituted, EC 2.7.8.12
   24 CDPglycerol + Diglucosyl-1,2 dianteisoheptadecanoylglycerol <-> 24 CMP + Anteisoheptadecanoyllipoteichoic acid (n=24), linked, unsubstituted  (cytosol)
   Genes: INITIAL GAP FILLING

278. anteisoheptadecanoyl-lipoteichoic acid synthesis (n=24), linked, N-acetylglucosamine substituted, EC 2.7.8.-
   24 UDP-N-acetylglucosamine + Anteisoheptadecanoyllipoteichoic acid (n=24), linked, unsubstituted <-> 24 UDP + Anteisoheptadecanoyllipoteichoic acid (n=24), linked, N-acetyl-D-glucosamine  (cytosol)
   Genes: peg.1566

279. anteisoheptadecanoyl-lipoteichoic acid synthesis (n=24), linked, glucose substituted, EC 2.4.1.52
   24 UDP-glucose + Anteisoheptadecanoyllipoteichoic acid (n=24), linked, unsubstituted <-> 24 UDP + Anteisoheptadecanoyllipoteichoic acid (n=24), linked, glucose substituted  (cytosol)
   Genes: INITIAL GAP FILLING

280. anteisoheptadecanoyl-lipoteichoic acid synthesis (n=24), unlinked, D-alanine substituted
   24 ATP + 24 D-Alanine + Anteisoheptadecanoyllipoteichoic acid (n=24), linked, unsubstituted -> 24 PPi + 24 AMP + Anteisoheptadecanoyllipoteichoic acid (n=24), linked, D-alanine substituted  (cytosol)
   Genes: INITIAL GAP FILLING

281. Phenylacetate:CoA ligase, EC 6.2.1.30
   ATP + CoA + PACT -> PPi + AMP + Phenylacetyl-CoA  (cytosol)
   Genes: peg.1079

282. Dipeptide transport via ABC system (ala-gly), EC 3.6.3.23, 3.A.1.5.-
   H2O [cytosol] + ATP [cytosol] + L-alanylglycine [extracellular] -> ADP [cytosol] + Phosphate [cytosol] + H+ [cytosol] + L-alanylglycine [cytosol]
   Genes: (peg.1589 and peg.1591) or (peg.1944 and peg.1945) or (peg.552 and peg.553 and peg.554 and peg.555 and peg.556)

283. Biotin synthase, EC 2.8.1.6
   S-Adenosyl-L-methionine + S + Dethiobiotin -> L-Methionine + H+ + BIOT + 5'-Deoxyadenosine  (cytosol)
   Genes: peg.495

284. NCAIR synthetase and NCAIR mutase
   ATP + H2CO3 + AIR -> ADP + Phosphate + H+ + 5'-Phosphoribosyl-4-carboxy-5-aminoimidazole  (cytosol)
   Genes: peg.646 and peg.647

285. ATP:Sedoheptulose 7-phosphate 1-phosphotransferase, EC 2.7.1.11
   ATP + Sedoheptulose7-phosphate <-> ADP + Sedoheptulose 1,7-bisphosphate  (cytosol)
   Genes: peg.1708

286. Vitamin ABC transport
   H2O [cytosol] + ATP [cytosol] + Vitamin B12 [extracellular] -> ADP [cytosol] + Phosphate [cytosol] + H+ [cytosol] + Vitamin B12 [cytosol]
   Genes: peg.776

287. (S)-Hydroxydecanoyl-CoA hydro-lyase, EC 4.2.1.17
   (S)-Hydroxydecanoyl-CoA <-> H2O + (2E)-Decenoyl-CoA  (cytosol)
   Genes: (peg.1745) or (peg.249) or (peg.321) or (peg.707)

288. acyl-CoA dehydrogenase (decanoyl-CoA), EC 1.3.99.3
   NADH + H+ + (2E)-Decenoyl-CoA -> NAD + Decanoyl-CoA  (cytosol)
   Genes: (peg.1342) or (peg.1594) or (peg.1616) or (peg.2002) or (peg.2009) or (peg.976)

289. O-Phospho-4-hydroxy-L-threonine phospho-lyase (adding water), EC 4.2.3.1
   H2O + 4-(Phosphonooxy)-threonine -> Phosphate + H+ + 4-Hydroxy-L-threonine  (cytosol)
   Genes: peg.602

290. Guanosine-3',5'-bis(diphosphate) 3'-pyrophosphohydrolase, EC 3.1.7.2
   H2O + Guanosine 3',5'-bis(diphosphate) -> PPi + GDP  (cytosol)
   Genes: peg.851